Pathway: Taurine and hypotaurine metabolism - Staphylococcus aureus subsp. aureus 11819-97 (CA-MRSA)
KEGG pathway suz00430
Organism: Staphylococcus aureus subsp. aureus 11819-97 (CA-MRSA) (Prokaryotes > Bacteria > Bacilli > Staphylococcus)
Genes are placed on KEGG's reference pathway by orthology. The organism may not use every step.
Class: Metabolism > Metabolism of other amino acids

[Phosphate acetyltransferase-acetate kinase pathway, acetyl-CoA => acetate (module M00579, complete in this genome)]
1) Acetyl-CoA <=> Acetyl phosphate. Acetyl-CoA + Orthophosphate <=> CoA + Acetyl phosphate (R00230, EC 2.3.1.8). Catalysed by phosphate acetyltransferase: pta (MS7_0577).
2) Acetyl phosphate <=> Acetate. ATP + Acetate <=> ADP + Acetyl phosphate (R00315, EC 2.7.2.1). Catalysed by acetate kinase: ackA (MS7_1717).

[Further reactions]
- L-Glutamate => 2-Oxoglutarate. L-Glutamate + NAD+ + H2O <=> 2-Oxoglutarate + Ammonia + NADH + H+ (R00243, EC 1.4.1.2). Catalysed by glutamate dehydrogenase: gluD (MS7_0913).
- Taurine => 5-L-Glutamyl-taurine. (5-L-Glutamyl)-peptide + Taurine <=> Peptide + 5-L-Glutamyl-taurine (R01687, EC 2.3.2.2). Catalysed by gamma-glutamyltranspeptidase / glutathione hydrolase: ggt (MS7_0195).
- L-Alanine <=> Pyruvate. L-Alanine + NAD+ + H2O <=> Pyruvate + Ammonia + NADH + H+ (R00396, EC 1.4.1.1). Catalysed by alanine dehydrogenase: MS7_1395, MS7_1715.

[Modules complete in this genome]
- Phosphate acetyltransferase-acetate kinase pathway, acetyl-CoA => acetate (M00579)
